33945.8 (emmamglass/ProbioticsAndWomensHealth): Primary bile acid biosynthesis
Organism: Enterococcus avium
4 reactions and 2 genes.
The model file names no subsystems; reactions are grouped by the subsystem or pathway that their identifiers have in BiGG, VMH, KEGG or MetaCyc, so a group may be only a fragment of its pathway.
Gene identifiers with a prefix, such as efc:EFAU004_01892, appear to be sequence matches in KEGG and can belong to other species.

reaction | equation | compartment | EC | gene rule | PMID
rxn02795_c: Glycochenodeoxycholate amidohydrolase | Glycochenodeoxycholate + H2O <=> Chenodiol + Glycine | cytosol | 3.5.1.24 | efc:EFAU004_01892 or cbb:CLD_2374 | -
rxn04068_c: Glycocholate amidohydrolase | Glycocholate + H2O <=> Cholate + Glycine | cytosol | 3.5.1.24 | efc:EFAU004_01892 or cbb:CLD_2374 | -
rxn02015_c: Taurocholate amidohydrolase | Taurocholate + H2O <=> Taurine + Cholate | cytosol | 3.5.1.24 | efc:EFAU004_01892 or cbb:CLD_2374 | -
rxn02796_c: chenodeoxycholoyltaurine amidohydrolase | Taurochenodeoxycholate + H2O <=> Taurine + Chenodiol | cytosol | 3.5.1.24, 3.5.1.74 | efc:EFAU004_01892 or cbb:CLD_2374 | -